One subsystem of iCN718 strain model 470.3351, a genome-scale metabolic model of Acinetobacter baumannii strain 470.3351: 16 reactions and 8 genes.

- Chorismate ⇌ Isochorismate in the cytosol. Isochorismate synthase (EC 5.4.4.2), encoded by ABAYE1104.
- 2-Oxoglutarate + H+ + Isochorismate → 2-Succinyl-6-hydroxy-2,4-cyclohexadiene-1-carboxylate + CO2 + Pyruvate in the cytosol. 2 succinyl 6 hydroxy 2 4 cyclohexadiene 1 carboxylate synthase (EC 2.2.1.9, 2.5.1.64, 4.1.1.71), no gene assigned.
- 2-Succinyl-6-hydroxy-2,4-cyclohexadiene-1-carboxylate → H2O + O-Succinylbenzoate in the cytosol. O-succinylbenzoate-CoA synthase (EC 4.2.1.113), no gene assigned.
- ATP C10H12N5O13P3 + CoA + O-Succinylbenzoate → AMP C10H12N5O7P + Diphosphate + O-Succinylbenzoyl-CoA in the cytosol. O-succinylbenzoate-CoA ligase (EC 6.2.1.26), no gene assigned.
- O-Succinylbenzoyl-CoA → CoA + 1,4-Dihydroxy-2-naphthoate in the cytosol. Naphthoate synthase (EC 4.1.3.36), no gene assigned.
- 1,4-Dihydroxy-2-naphthoate + All-trans-Octaprenyl diphosphate → 2-Demethylmenaquinone 8 + CO2 + H+ + Diphosphate in the cytosol. 1,4-dihydroxy-2-naphthoate octaprenyltransferase, encoded by ABAYE1128.
- 2-Demethylmenaquinone 8 + S-Adenosyl-L-methionine + H+ → S-Adenosyl-L-homocysteine + Menaquinol 8 in the cytosol. S-adenosylmethione:2-demthylmenaquinone methyltransferase (menaquinone 8), encoded by ABAYE3424.
- 2-Octaprenyl-6-hydroxyphenol + S-Adenosyl-L-methionine ⇌ 2-Octaprenyl-6-methoxyphenol + S-Adenosyl-L-homocysteine + H+ in the cytosol. 2-octaprenyl-6-hydroxyphenol methylase (EC 2.1.1.222), encoded by ABAYE3834.
- 2-Octaprenyl-6-methoxyphenol + 0.5 O2 → 2-Octaprenyl-6-methoxy-1,4-benzoquinol in the cytosol. 2-octaprenyl-6-methoxyphenol hydroxylase, encoded by ABAYE2678.
- 2-Octaprenyl-6-methoxy-1,4-benzoquinol + S-Adenosyl-L-methionine → 2-Octaprenyl-3-methyl-6-methoxy- 1,4-benzoquinol + S-Adenosyl-L-homocysteine + H+ in the cytosol. 2-Octaprenyl-6-methoxy-benzoquinol methylase (EC 2.1.1.201), encoded by ABAYE3424.
- 2-Octaprenyl-3-methyl-6-methoxy- 1,4-benzoquinol + 2 ATP C10H12N5O13P3 + 3 H2O + NAD+ ⇌ 2-Octaprenyl-3-methyl-5-hydroxy-6-methoxy-1,4-benzoquinol + 2 ADP C10H12N5O10P2 + 3 H+ + NADH + 2 Phosphate in the cytosol. 2-Octaprenyl-3-methyl-6-methoxy-1,4-benzoquinol hydroxylase (anaerobic), encoded by ABAYE1427.
- 2-Octaprenyl-3-methyl-5-hydroxy-6-methoxy-1,4-benzoquinol + S-Adenosyl-L-methionine → S-Adenosyl-L-homocysteine + H+ + Ubiquinol-8 in the cytosol. 3-Dimethylubiquinonol 3-methyltransferase (EC 2.1.1.64), encoded by ABAYE3834.
- Chorismate ⇌ 4-Hydroxybenzoate + Pyruvate in the cytosol. Chorismate pyruvate lyase (EC 4.1.3.40), encoded by ABAYE1127.
- 4-Hydroxybenzoate + All-trans-Octaprenyl diphosphate → 3-Octaprenyl-4-hydroxybenzoate + Diphosphate in the cytosol. Hydroxybenzoate octaprenyltransferase (EC 2.5.1.39), encoded by ABAYE1128.
- 2-Octaprenylphenol + 0.5 O2 → 2-Octaprenyl-6-hydroxyphenol in the cytosol. 2-Octaprenylphenol hydroxylase, encoded by ABAYE3426.
- 2-Octaprenyl-6-methoxy-1,4-benzoquinone + S-Adenosyl-L-methionine → 2-Octaprenyl-3-methyl-6-methoxy-1,4-benzoquinone + S-Adenosyl-L-homocysteine + H+ in the cytosol. URFGTT (EC 2.1.1.163, 2.1.1.201), encoded by ABAYE3424.

Genes: ABAYE1104, ABAYE1127, ABAYE1128, ABAYE3426, ABAYE3834, ABAYE2678, ABAYE3424, ABAYE1427

Subsystem: Ubiquinone biosynthesis